A KEGG organism pathway
Organism: Burkholderia pseudomallei MSHR305 (Prokaryotes > Bacteria > Betaproteobacteria > Burkholderia)
Projected from a reference pathway through KEGG orthologs, so not all of it need apply to this organism.

## Genes
fliE (BDL_1757): flagellar hook-basal body complex protein FliE [K02408]
BDL_5982: flagellar hook-basal body complex FliE family protein [K02408]
fliF (BDL_1758): flagellar M-ring protein FliF [K02409]
fliF (BDL_5983): flagellar M-ring protein FliF [K02409]
fliG (BDL_1759): flagellar motor switch protein FliG [K02410]
BDL_5984: hypothetical protein [K02410]
BDL_1760: flagellar assembly FliH family protein [K02411]
BDL_5985: flagellar assembly FliH family protein [K02411]
fliI (BDL_1761): flagellar protein export ATPase FliI [K02412; EC 7.4.2.8]
BDL_5986: ATPase FliI/YscN family protein [K02412; EC 7.4.2.8]
fliJ (BDL_1762): flagellar export protein FliJ [K02413]
BDL_1763: flagellar hook-length control FliK family protein [K02414]
BDL_5991: flagellar hook-length control FliK family protein [K02414]
BDL_1918: flagellar basal body-associated FliL family protein [K02415]
BDL_5992: hypothetical protein [K02415]
fliM (BDL_1917): flagellar motor switch protein FliM [K02416]
BDL_5980: surface presentation of antigens family protein [K02416]
fliN (BDL_1916): flagellar motor switch protein FliN [K02417]
fliN (BDL_5979): flagellar motor switch protein FliN [K02417]
fliO (BDL_1915): flagellar biosynthetic protein FliO [K02418]
fliP (BDL_1914): flagellar biosynthetic protein FliP [K02419]
fliP (BDL_5978): flagellar biosynthetic protein FliP [K02419]
fliQ (BDL_1913): flagellar biosynthetic protein FliQ [K02420]
BDL_5977: bacterial export, 3 family protein [K02420]
fliR (BDL_1912): flagellar biosynthetic protein FliR [K02421]
BDL_5976: bacterial export, 1 family protein [K02421]
flhA (BDL_2081): flagellar biosynthesis protein FlhA [K02400]
flhA (BDL_5974): flagellar biosynthesis protein FlhA [K02400]
flhB (BDL_2080): flagellar biosynthetic protein FlhB [K02401]
BDL_5975: flhB HrpN YscU SpaS family protein [K02401]
flgA (BDL_1719): flagella basal body P-ring formation protein FlgA [K02386]
flgA (BDL_5996): flagella basal body P-ring formation protein FlgA [K02386]
flgB (BDL_1718): flagellar basal-body rod protein FlgB [K02387]
flgB (BDL_5998): flagellar basal-body rod protein FlgB [K02387]
flgC (BDL_1717): flagellar basal-body rod protein FlgC [K02388]
flgC (BDL_5999): flagellar basal-body rod protein FlgC [K02388]
BDL_1716: hypothetical protein [K02389]
BDL_6000: hypothetical protein [K02389]
BDL_1715: flagellar hook-basal body family protein [K02390]
BDL_6001: flagellar hook-basal body family protein [K02390]
flgF (BDL_1714): flagellar basal-body rod protein FlgF [K02391]
BDL_6002: flagellar hook-basal body family protein [K02391]
flgF (BDL_1713): flagellar basal-body rod protein FlgF [K02392]
flgG (BDL_6003): flagellar basal-body rod protein FlgG [K02392]
BDL_1712: flagellar L-ring family protein [K02393]
BDL_6004: flagellar L-ring family protein [K02393]
BDL_1711: flagellar P-ring family protein [K02394]
BDL_6005: flagellar P-ring family protein [K02394]
flgJ (BDL_1710): flagellar rod assembly protein/muramidase FlgJ [K02395]
BDL_5997: mannosyl-glycoendo-beta-N-acetylglucosaminidase family protein [K02395]
BDL_6006: rod binding family protein [K02395]
flgK (BDL_1708): flagellar hook-associated protein FlgK [K02396]
flgK (BDL_6007): flagellar hook-associated protein FlgK [K02396]
flgL (BDL_1707): flagellar hook-associated protein 3 [K02397]
flgL (BDL_6008): flagellar hook-associated protein 3 [K02397]
BDL_2056: hypothetical protein [K02406]
BDL_5963: hypothetical protein [K02406]
BDL_2055: flagellar hook-associated family protein [K02407]
BDL_4148: flagellar hook-associated family protein [K02407]
BDL_5988: flagellar hook-associated family protein [K02407]
fliS (BDL_1756): flagellar protein FliS [K02422]
fliS (BDL_5989): flagellar protein FliS [K02422]
BDL_1755: flagellar FliT family protein [K02423]
BDL_2054: flagellar FliT family protein [K02423]
motA (BDL_2066): flagellar motor stator protein MotA [K02556]
motA (BDL_5964): flagellar motor stator protein MotA [K02556]
BDL_2067: membrane MotB of proton-channel complex MotA/MotB family protein [K02557]
BDL_5965: membrane MotB of proton-channel complex MotA/MotB family protein [K02557]
flgM (BDL_1720): flagellar biosynthesis anti-sigma factor FlgM [K02398]
flgM (BDL_5994): flagellar biosynthesis anti-sigma factor FlgM [K02398]
BDL_1721: flgN family protein [K02399]
BDL_5995: flgN family protein [K02399]
BDL_2833: bacterial extracellular solute-binding, 3 family protein [K02424]
BDL_398: bacterial extracellular solute-binding, 3 family protein [K02424]
BDL_1844: RNA polymerase sigma factor, sigma-70 family protein [K03086]
rpoD (BDL_5154): RNA polymerase sigma factor RpoD [K03086]
BDL_2064: flagellar transcriptional activator family protein [K02403]
BDL_2678: flagellar transcriptional activator family protein [K02403]
flhC (BDL_2065): flagellar transcriptional regulator FlhC [K02402]
rpoN (BDL_1445): RNA polymerase sigma-54 factor [K03092]
rpoN (BDL_5690): RNA polymerase sigma-54 factor [K03092]
BDL_2084: RNA polymerase sigma factor, FliA/WhiG family protein [K02405]
BDL_5993: RNA polymerase sigma factor, FliA/WhiG family protein [K02405]

This pathway is Flagellar assembly - Burkholderia pseudomallei MSHR305.
KEGG pathway bpse02040
Class: Cellular Processes > Cell motility
